AGORA2 Desulfitobacterium hafniense DCB 2: Histidine metabolism
Organism: Desulfitobacterium hafniense DCB 2
12 reactions and 15 genes.

1. ATP phosphoribosyltransferase (ATPPRT), EC 2.4.2.17
   ATP + 5-Phospho-alpha-D-ribose 1-diphosphate -> Diphosphate + 1-(5-Phosphoribosyl)-ATP  (cytosol)
   Genes: DHAF_RS07440 or (unknown gene and DHAF_RS07430)

2. phosphoribosyl-ATP pyrophosphatase (PRATPP), EC 3.6.1.31
   Water + 1-(5-Phosphoribosyl)-ATP -> proton + Diphosphate + 1-(5-Phosphoribosyl)-AMP  (cytosol)
   Genes: DHAF_RS07475 and DHAF_RS07475

3. phosphoribosyl-AMP cyclohydrolase (PRAMPC), EC 3.5.4.19
   Water + 1-(5-Phosphoribosyl)-AMP -> 1-(5-Phosphoribosyl)-5-[(5-phosphoribosylamino)methylideneamino]imidazole-4-carboxamide  (cytosol)
   Genes: DHAF_RS07475 and DHAF_RS07475

4. 1-(5-phosphoribosyl)-5-[(5-phosphoribosylamino)methylideneamino)imidazole-4-carboxamide isomerase (PRMICI), EC 5.3.1.16
   1-(5-Phosphoribosyl)-5-[(5-phosphoribosylamino)methylideneamino]imidazole-4-carboxamide <-> 5-[(5-phospho-1-deoxyribulos-1-ylamino)methylideneamino]-1-(5-phosphoribosyl)imidazole-4-carboxamide  (cytosol)
   Genes: DHAF_RS07465

5. Imidazole-glycerol-3-phosphate synthase (IG3PS), EC 2.4.2.-
   L-glutamine + 5-[(5-phospho-1-deoxyribulos-1-ylamino)methylideneamino]-1-(5-phosphoribosyl)imidazole-4-carboxamide -> 5-Amino-1-(5-Phospho-D-ribosyl)imidazole-4-carboxamide + D-erythro-1-(Imidazol-4-yl)glycerol 3-phosphate + L-glutamate + proton  (cytosol)
   Genes: DHAF_RS07460 and DHAF_RS07470

6. imidazoleglycerol-phosphate dehydratase (IGPDH), EC 4.2.1.19
   D-erythro-1-(Imidazol-4-yl)glycerol 3-phosphate -> Water + 3-(Imidazol-4-yl)-2-oxopropyl phosphate  (cytosol)
   Genes: DHAF_RS07455

7. Histidinol-phosphate aminotransferase (EC 2.6.1.9) (HSTPTr)
   2-Oxoglutarate + L-Histidinol phosphate <-> L-glutamate + 3-(Imidazol-4-yl)-2-oxopropyl phosphate  (cytosol)
   Genes: DHAF_RS07450 and unknown gene

8. histidinol-phosphatase (HISTP), EC 3.1.3.15
   Water + L-Histidinol phosphate -> L-Histidinol + hydrogenphosphate  (cytosol)
   Genes: DHAF_RS20375 or DHAF_RS10490

9. L-histidinol:NAD+ oxidoreductase (HISTDOX)
   L-Histidinol + Nicotinamide adenine dinucleotide <-> proton + L-Histidinal + Nicotinamide adenine dinucleotide - reduced  (cytosol)
   Genes: DHAF_RS07445

10. L-histidinal:NAD+ oxidoreductase (HISTLOX)
   Water + L-Histidinal + Nicotinamide adenine dinucleotide -> 2 proton + L-histidine + Nicotinamide adenine dinucleotide - reduced  (cytosol)
   Genes: DHAF_RS07445

11. Imidazole Acetaldeyde Dehydrogenase (IMACTD), EC 1.2.1.3
   Water + imidazole-4-acetaldehyde + Nicotinamide adenine dinucleotide -> 2 proton + imidazol-4-ylacetate + Nicotinamide adenine dinucleotide - reduced  (cytosol)
   Genes: DHAF_RS10840 or DHAF_RS01025

12. iad[c] amidohydrolase (INHINDH), EC 3.5.1.4
   Water + Indole-3-acetamide -> indole-3-acetate + Ammonium  (cytosol)
   Genes: DHAF_RS08970 or DHAF_RS01410

Genes: DHAF_RS07440, DHAF_RS07430, DHAF_RS07445, DHAF_RS20375, DHAF_RS10490, DHAF_RS07450, DHAF_RS07460, DHAF_RS07470, DHAF_RS07455, DHAF_RS10840, DHAF_RS01025, DHAF_RS08970, DHAF_RS01410, DHAF_RS07475, DHAF_RS07465